EMBL GEMs Ruminococcus flavefaciens MC2020: Central Metabolism
Organism: Ruminococcus flavefaciens MC2020
3 reactions and 1 gene.
The model file names no subsystems; reactions are grouped by the subsystem or pathway that their identifiers have in BiGG, VMH, KEGG or MetaCyc, so a group may be only a fragment of its pathway.

1. Isobutyryl-CoA mutase (IBTMr), EC 5.4.99.13
   Butanoyl-CoA <=> Isobutyryl-CoA  (cytosol)

2. Inositol 2-dehydrogenase (INS2D), EC 1.1.1.18
   Myo-Inositol + NAD+ => H+ + NADH + 2-Inosose  (cytosol)

3. Pyruvate,phosphate dikinase. (PPDK), EC 2.7.9.1
   ATP + Phosphate + Pyruvate => AMP + H+ + Phosphoenolpyruvate + Diphosphate  (cytosol)
   Genes: WP_031562363.1